One subsystem of 1403338.3 (emmamglass/PATHGENN), a genome-scale metabolic model of Porphyromonas gingivalis A7A1-28: 6 reactions and 8 genes.
The model file names no subsystems; reactions are grouped by the subsystem or pathway that their identifiers have in BiGG, VMH, KEGG or MetaCyc, so a group may be only a fragment of its pathway.
Gene identifiers with a prefix, such as pgt:PGTDC60_1128, appear to be sequence matches in KEGG and can belong to other species.

reaction | equation | compartment | EC | gene rule | PMID
3-Hydroxyadipyl-Coa Dehydrogenase | (3S)-3-Hydroxyadipyl-CoA + NAD <=> 3-Oxoadipyl-CoA + NADH + H+ | cytosol | 1.1.1.157, 1.1.1.35 | pgt:PGTDC60_1128 | -
Caffeoyl-CoA O-methyltransferase | Caffeoyl-CoA + S-Adenosyl-L-methionine <=> Feruloyl-CoA + S-Adenosyl-homocysteine + H+ | cytosol | 2.1.1.104 | pgt:PGTDC60_0570 | -
2-phenylacetamide amidohydrolase | 2-Phenylacetamide + H2O + H+ <=> NH3 + PACT | cytosol | 3.5.1.4 | lagg:B0E33_10030 | -
Phenylacetate-Coa Ligase | PACT + ATP + CoA => Phenylacetyl-CoA + PPi + AMP + 2 H+ | cytosol | 6.2.1.30 | dwd:DSCW_47150 or dba:Dbac_1405 | -
Phenylacetyl-Coa:Oxygen Oxidoreductase (1,2-Epoxidizing) | NADPH + O2 + H+ + Phenylacetyl-CoA => 2-(1,2-Epoxy-1,2-dihydrophenyl)acetyl-CoA + H2O + NADP | cytosol | 1.14.13.149 | rti:DC20_18155 | -
Phenylalanine Transaminase | Phenylpyruvate + L-Glutamate <=> L-Phenylalanine + 2-Oxoglutarate | cytosol | 2.6.1.1, 2.6.1.5, 2.6.1.57 | metz:METMT2_0222 or mdv:C5Q96_00430 | -

Subsystem: Phenylalanine metabolism